553174.6 (emmamglass/Bacterial_Pathogens_GENRE_Database): Pantothenate and CoA biosynthesis
Organism: Prevotella melaninogenica ATCC 25845
10 reactions and 8 genes.
The model file names no subsystems; reactions are grouped by the subsystem or pathway that their identifiers have in BiGG, VMH, KEGG or MetaCyc, so a group may be only a fragment of its pathway.
The model names genes by KEGG entries, such as pmz:HMPREF0659_A6904. These are probably homologs, not this organism's own genes.

- Pantetheine + ATP <-> Phosphopantetheine + ADP + H+ in the cytosol. ATP:pantothenate 4'-phosphotransferase (EC 2.7.1.33, 2.7.1.34), encoded by pmz:HMPREF0659_A6904.
- Phosphopantetheine + ATP -> Dephospho-CoA + PPi in the cytosol. Pantetheine-Phosphate Adenylyltransferase (EC 2.7.7.3), encoded by pmz:HMPREF0659_A5058.
- ATP + Dephospho-CoA -> ADP + CoA + H+ in the cytosol. Dephospho-Coa Kinase (EC 2.7.1.24), encoded by pmz:HMPREF0659_A6028 or pdt:Prede_1602.
- PAN + ATP <-> 4-phosphopantothenate + ADP + H+ in the cytosol. ATP:pantothenate 4'-phosphotransferase (EC 2.7.1.33), encoded by pmz:HMPREF0659_A6904.
- 4-phosphopantothenate + CTP + L-Cysteine -> PPi + CMP + 2 H+ + (R)-4'-Phosphopantothenoyl-L-cysteine in the cytosol. (R)-4'-Phosphopantothenate:L-Cysteine Ligase (EC 6.3.2.5), encoded by pmz:HMPREF0659_A5675.
- N-Pantothenoylcysteine + ATP <-> (R)-4'-Phosphopantothenoyl-L-cysteine + ADP + H+ in the cytosol. ATP:pantothenate 4'-phosphotransferase (EC 2.7.1.33), encoded by pmz:HMPREF0659_A6904.
- (R)-4'-Phosphopantothenoyl-L-cysteine + H+ -> CO2 + Phosphopantetheine in the cytosol. N-[(R)-4'-Phosphopantothenoyl]-L-cysteine carboxy-lyase (EC 4.1.1.36), encoded by pmz:HMPREF0659_A5675.
- Pantoate + NADP <-> 2-Dehydropantoate + NADPH + H+ in the cytosol. (R)-Pantoate:NADP+ 2-oxidoreductase (EC 1.1.1.169), encoded by sdz:Asd1617_00381.
- H2O + 3-Methyl-2-oxobutanoate + 5-10-Methylenetetrahydrofolate <-> Tetrahydrofolate + 2-Dehydropantoate in the cytosol. 3-CH3-2-OXOBUTANOATE-OH-CH3-XFER-RXN (EC 2.1.2.11), encoded by pmz:HMPREF0659_A6837.
- apo-ACP + CoA <-> Adenosine 3-5-bisphosphate + ACP in the cytosol. CoA:apo-[acyl-carrier-protein] pantetheinephosphotransferase (EC 2.7.8.-, 2.7.8.7), encoded by pmz:HMPREF0659_A5606.

Genes: pmz:HMPREF0659_A5058, pmz:HMPREF0659_A6904, pmz:HMPREF0659_A5675, sdz:Asd1617_00381, pmz:HMPREF0659_A5606, pmz:HMPREF0659_A6028, pdt:Prede_1602, pmz:HMPREF0659_A6837